One subsystem of Lactobacillus iners SPIN 1401G (Tjmoutinho/Lactobacillus), a genome-scale metabolic model of Lactobacillus iners SPIN 1401G: 6 reactions and 1 gene.
The model file names no subsystems; reactions are grouped by the subsystem or pathway that their identifiers have in BiGG, VMH, KEGG or MetaCyc, so a group may be only a fragment of its pathway.

reaction | equation | compartment | EC | gene rule | PMID
Hexanoyl-CoA:acetyl-CoA C-acyltransferase | Acetyl-CoA + Hexanoyl-CoA <=> CoA + 3-Oxooctanoyl-CoA | cytosol | 2.3.1.16 | 879295_._3_._peg_._567 | -
Octanoyl-CoA:acetyl-CoA C-acyltransferase | Acetyl-CoA + Octanoyl-CoA <=> CoA + 3-Oxodecanoyl-CoA | cytosol | 2.3.1.16 | 879295_._3_._peg_._567 | -
myristoyl-CoA:acetylCoA C-myristoyltransferase | Acetyl-CoA + Myristoyl-CoA <=> CoA + 3-Oxopalmitoyl-CoA | cytosol | 2.3.1.155, 2.3.1.16 | 879295_._3_._peg_._567 | -
Decanoyl-CoA:acetyl-CoA C-acyltransferase | Acetyl-CoA + Decanoyl-CoA <=> CoA + 3-Oxododecanoyl-CoA | cytosol | 2.3.1.16 | 879295_._3_._peg_._567 | -
butanoyl-CoA:acetyl-CoA C-butanoyltransferase | Acetyl-CoA + Butyryl-CoA <=> CoA + 3-Oxohexanoyl-CoA | cytosol | 2.3.1.16, 2.3.1.9 | 879295_._3_._peg_._567 or 879295_._3_._peg_._567 | -
Lauroyl-CoA:acetyl-CoA C-acyltransferase | Acetyl-CoA + Lauroyl-CoA <=> CoA + 3-Oxotetradecanoyl-CoA | cytosol | 2.3.1.16 | 879295_._3_._peg_._567 | -

Subsystem: Fatty acid elongation